One subsystem of Path2Models BMID000000142768, a genome-scale metabolic model of Chlamydia trachomatis L1/1322/p2: 43 reactions and 11 genes.
The model assigns no subsystems; reactions are grouped by the KEGG pathway of their KEGG reaction, so a group may be only a fragment of its pathway. Arrows are two-way because the pipeline did not curate directions.

- H(+) + NADH(2-) + (2E)-Octadecenoyl-[acp] <=> Octadecanoyl-[acyl-carrier protein] + NAD(+) in the intracellular. R07765 (EC 1.3.1.93), encoded by L11322_00105. KEGG R07765.
- H(+) + NADH(2-) + trans-Hexadec-2-enoyl-[acp] <=> NAD(+) + palmitoyl-[acyl-carrier protein] in the intracellular. Hexadecanoyl-[acyl-carrier protein]:malonyl-CoA C-acyltransferase(decarboxylating, oxoacyl- and enoyl-reducing) (EC 1.3.1.9, 2.3.1.86), encoded by L11322_00105. KEGG R04969.
- CO(2) + 3-Oxostearoyl-[acp] + holo-[acyl-carrier protein] <=> carboxyacetyl-[acyl-carrier protein] + palmitoyl-[acyl-carrier protein] in the intracellular. R07762 (EC 2.3.1.179, 2.3.1.199, 2.3.1.41), encoded by L11322_00819. KEGG R07762.
- H(+) + trans-Hexadec-2-enoyl-[acp] + NADPH <=> NADP(+) + palmitoyl-[acyl-carrier protein] in the intracellular. Hexadecanoyl-[acyl-carrier protein:malonyl-CoA C-acyltransferase(decarboxylating, oxoacyl- and enoyl-reducing and thioester-hydrolysing) (EC 1.3.1.10, 2.3.1.85), encoded by L11322_00105. KEGG R04970.
- H(+) + 3-Oxostearoyl-[acp] + NADPH <=> 3-Hydroxyoctadecanoyl-[acp] + NADP(+) in the intracellular. R07763 (EC 1.1.1.100), encoded by L11322_00243. KEGG R07763.
- H2O + (2E)-Octadecenoyl-[acp] <=> 3-Hydroxyoctadecanoyl-[acp] in the intracellular. R07764 (EC 4.2.1.134), encoded by L11322_00559. KEGG R07764.
- H(+) + 3-oxopalmitoyl-[acyl-carrier protein] + NADPH <=> (3R)-3-Hydroxypalmitoyl-[acyl-carrier protein] + NADP(+) in the intracellular. (3R)-3-Hydroxypalmitoyl-[acyl-carrier-protein]:NADP+ oxidoreductase (EC 1.1.1.100, 2.3.1.85, 2.3.1.86), encoded by L11322_00243. KEGG R04543.
- H2O + trans-Hexadec-2-enoyl-[acp] <=> (3R)-3-Hydroxypalmitoyl-[acyl-carrier protein] in the intracellular. (3R)-3-Hydroxypalmitoyl-[acyl-carrier-protein] hydro-lyase (EC 2.3.1.85, 2.3.1.86, 4.2.1.59, 4.2.1.61), encoded by L11322_00559. KEGG R04544.
- H(+) + 3-Oxotetradecanoyl-[acp] + NADPH <=> (3R)-3-Hydroxytetradecanoyl-[acyl-carrier protein] + NADP(+) in the intracellular. (3R)-3-Hydroxytetradecanoyl-[acyl-carrier-protein]:NADP+ oxidoreductase (EC 1.1.1.100, 2.3.1.85, 2.3.1.86), encoded by L11322_00243. KEGG R04566.
- H2O + trans-Tetradec-2-enoyl-[acp] <=> (3R)-3-Hydroxytetradecanoyl-[acyl-carrier protein] in the intracellular. (3R)-3-Hydroxypalmitoyl-[acyl-carrier-protein] hydro-lyase (EC 2.3.1.85, 2.3.1.86, 4.2.1.59, 4.2.1.61), encoded by L11322_00559. KEGG R04568.
- H(+) + 3-Oxododecanoyl-[acp] + NADPH <=> (R)-3-Hydroxydodecanoyl-[acp] + NADP(+) in the intracellular. (3R)-3-Hydroxydodecanoyl-[acyl-carrier-protein]:NADP+ oxidoreductase (EC 1.1.1.100, 2.3.1.85, 2.3.1.86), encoded by L11322_00243. KEGG R04964.
- H2O + trans-Dodec-2-enoyl-[acp] <=> (R)-3-Hydroxydodecanoyl-[acp] in the intracellular. (3R)-3-Hydroxybutanoyl-[acyl-carrier-protein] hydro-lyase (EC 2.3.1.85, 2.3.1.86, 4.2.1.58, 4.2.1.59, 4.2.1.60, 4.2.1.61), encoded by L11322_00559. KEGG R04965.
- H(+) + 3-Oxodecanoyl-[acp] + NADPH <=> (3R)-3-Hydroxydecanoyl-[acyl-carrier protein] + NADP(+) in the intracellular. (3R)-3-Hydroxydecanoyl-[acyl-carrier-protein]:NADP+ oxidoreductase (EC 1.1.1.100, 2.3.1.85, 2.3.1.86), encoded by L11322_00243. KEGG R04534.
- H2O + trans-Dec-2-enoyl-[acp] <=> (3R)-3-Hydroxydecanoyl-[acyl-carrier protein] in the intracellular. (3R)-3-Hydroxybutanoyl-[acyl-carrier-protein] hydro-lyase (EC 2.3.1.85, 2.3.1.86, 4.2.1.58, 4.2.1.59, 4.2.1.60, 4.2.1.61), encoded by L11322_00559. KEGG R04535.
- H(+) + 3-Oxooctanoyl-[acp] + NADPH <=> (3R)-3-Hydroxyoctanoyl-[acyl-carrier protein] + NADP(+) in the intracellular. (3R)-3-Hydroxyoctanoyl-[acyl-carrier-protein]:NADP+ oxidoreductase (EC 1.1.1.100, 2.3.1.85, 2.3.1.86), encoded by L11322_00243. KEGG R04536.
- H2O + trans-Oct-2-enoyl-[acp] <=> (3R)-3-Hydroxyoctanoyl-[acyl-carrier protein] in the intracellular. (3R)-3-Hydroxybutanoyl-[acyl-carrier-protein] hydro-lyase (EC 2.3.1.85, 2.3.1.86, 4.2.1.58, 4.2.1.59, 4.2.1.61), encoded by L11322_00559. KEGG R04537.
- H(+) + 3-Oxohexanoyl-[acp] + NADPH <=> (R)-3-Hydroxyhexanoyl-[acp] + NADP(+) in the intracellular. (3R)-3-Hydroxyhexanoyl-[acyl-carrier-protein]:NADP+ oxidoreductase (EC 1.1.1.100, 2.3.1.85, 2.3.1.86), encoded by L11322_00243. KEGG R04953.
- H2O + trans-Hex-2-enoyl-[acp] <=> (R)-3-Hydroxyhexanoyl-[acp] in the intracellular. (3R)-3-Hydroxybutanoyl-[acyl-carrier-protein] hydro-lyase (EC 2.3.1.85, 2.3.1.86, 4.2.1.58, 4.2.1.59), encoded by L11322_00559. KEGG R04954.
- H(+) + acetoacetyl-[acyl-carrier protein] + NADPH <=> NADP(+) + (3R)-3-Hydroxybutanoyl-[acyl-carrier protein] in the intracellular. (3R)-3-Hydroxybutanoyl-[acyl-carrier protein]:NADP+ oxidoreductase (EC 1.1.1.100, 2.3.1.85, 2.3.1.86), encoded by L11322_00243. KEGG R04533.
- H2O + But-2-enoyl-[acyl-carrier protein] <=> (3R)-3-Hydroxybutanoyl-[acyl-carrier protein] in the intracellular. (3R)-3-Hydroxybutanoyl-[acyl-carrier-protein] hydro-lyase (EC 4.2.1.58, 4.2.1.59), encoded by L11322_00559. KEGG R04428.
- H(+) + trans-Tetradec-2-enoyl-[acp] + NADPH <=> NADP(+) + myristoyl-[acyl-carrier protein] in the intracellular. Tetradecanoyl-[acyl-carrier protein]:malonyl-CoA C-acyltransferase(decarboxylating, oxoacyl- and enoyl-reducing and thioester-hydrolysing) (EC 1.3.1.10, 2.3.1.85), encoded by L11322_00105. KEGG R04967.
- CO(2) + 3-oxopalmitoyl-[acyl-carrier protein] + holo-[acyl-carrier protein] <=> carboxyacetyl-[acyl-carrier protein] + myristoyl-[acyl-carrier protein] in the intracellular. Tetradecanoyl-[acyl-carrier protein]:malonyl-[acyl-carrier-protein] C-acyltransferase (decarboxylating) (EC 2.3.1.179, 2.3.1.180, 2.3.1.41, 2.3.1.85, 2.3.1.86), encoded by L11322_00819. KEGG R04968.
- acetyl-[acyl-carrier protein] + carboxyacetyl-[acyl-carrier protein] <=> acetoacetyl-[acyl-carrier protein] + CO(2) + holo-[acyl-carrier protein] in the intracellular. Acyl-[acyl-carrier-protein]:malonyl-[acyl-carrier-protein] C-acyltransferase (decarboxylating) (EC 2.3.1.179, 2.3.1.180, 2.3.1.41, 2.3.1.85, 2.3.1.86), encoded by L11322_00245 or L11322_00819. KEGG R04355.
- CoA + acetyl-[acyl-carrier protein] <=> acetyl-CoA(4-) + holo-[acyl-carrier protein] in the intracellular. acetyl-CoA:[acyl-carrier-protein] S-acetyltransferase (EC 2.3.1.179, 2.3.1.180, 2.3.1.38, 2.3.1.41, 2.3.1.85, 2.3.1.86), encoded by L11322_00245 or MetaCyc_GJU4_863_MONOMER. KEGG R01624.
- CO(2) + 3-Oxotetradecanoyl-[acp] + holo-[acyl-carrier protein] <=> carboxyacetyl-[acyl-carrier protein] + a dodecanoyl-[acp] in the intracellular. dodecanoyl-[acyl-carrier-protein]:malonyl-[acyl-carrier-protein] C-acyltransferase (decarboxylating) (EC 2.3.1.179, 2.3.1.180, 2.3.1.41, 2.3.1.85, 2.3.1.86), encoded by L11322_00819. KEGG R04726.
- H(+) + NADH(2-) + trans-Dodec-2-enoyl-[acp] <=> a dodecanoyl-[acp] + NAD(+) in the intracellular. Dodecanoyl-[acyl-carrier protein]:malonyl-CoA C-acyltransferase(decarboxylating, oxoacyl- and enoyl-reducing) (EC 1.3.1.9, 2.3.1.86), encoded by L11322_00105. KEGG R04724.
- H(+) + trans-Dodec-2-enoyl-[acp] + NADPH <=> NADP(+) + a dodecanoyl-[acp] in the intracellular. Dodecanoyl-[acyl-carrier protein]: malonyl-CoA C-acyltransferase(decarboxylating, oxoacyl- and enoyl-reducing and thioester-hydrolysing) (EC 1.3.1.10, 2.3.1.85), encoded by L11322_00105. KEGG R04725.
- H2O + a dodecanoyl-[acp] <=> H(+) + laurate + holo-[acyl-carrier protein] in the intracellular. Dodecanoyl-[acyl-carrier-protein] hydrolase (EC 3.1.2.14, 3.1.2.21), no gene assigned. KEGG R04014.
- CO(2) + 3-Oxododecanoyl-[acp] + holo-[acyl-carrier protein] <=> decanoyl-[acyl-carrier protein] + carboxyacetyl-[acyl-carrier protein] in the intracellular. Decanoyl-[acyl-carrier protein]:malonyl-[acyl-carrier-protein] C-acyltransferase (decarboxylating) (EC 2.3.1.179, 2.3.1.180, 2.3.1.41, 2.3.1.85, 2.3.1.86), encoded by L11322_00819. KEGG R04963.
- H(+) + NADH(2-) + trans-Dec-2-enoyl-[acp] <=> decanoyl-[acyl-carrier protein] + NAD(+) in the intracellular. Decanoyl-[acyl-carrier protein]:malonyl-CoA C-acyltransferase(decarboxylating, oxoacyl- and enoyl-reducing) (EC 1.3.1.9, 2.3.1.86), encoded by L11322_00105. KEGG R04961.
- H(+) + trans-Dec-2-enoyl-[acp] + NADPH <=> decanoyl-[acyl-carrier protein] + NADP(+) in the intracellular. Decanoyl-[acyl-carrier protein]:malonyl-CoA C-acyltransferase(decarboxylating, oxoacyl- and enoyl-reducing and thioester-hydrolysing) (EC 1.3.1.10, 2.3.1.85), encoded by L11322_00105. KEGG R04962.
- H(+) + trans-Oct-2-enoyl-[acp] + NADPH <=> NADP(+) + octanoyl-[acyl-carrier protein] in the intracellular. Octanoyl-[acyl-carrier protein]:malonyl-CoA C-acyltransferase(decarboxylating, oxoacyl- and enoyl-reducing and thioester-hydrolysing) (EC 1.3.1.10, 2.3.1.85), encoded by L11322_00105. KEGG R04959.
- H(+) + trans-Hex-2-enoyl-[acp] + NADPH <=> Hexanoyl-[acp] + NADP(+) in the intracellular. Hexanoyl-[acyl-carrier protein]:oxoacyl- and enoyl-reducing and thioester-hydrolysing) (EC 1.3.1.10, 2.3.1.85), encoded by L11322_00105. KEGG R04956.
- CO(2) + 3-Oxooctanoyl-[acp] + holo-[acyl-carrier protein] <=> carboxyacetyl-[acyl-carrier protein] + Hexanoyl-[acp] in the intracellular. hexanoyl-[acyl-carrier protein]:malonyl-[acyl-carrier-protein] C-acyltransferase (decarboxylating) (EC 2.3.1.179, 2.3.1.180, 2.3.1.41, 2.3.1.85, 2.3.1.86), encoded by L11322_00819. KEGG R04957.
- H(+) + NADH(2-) + trans-Hex-2-enoyl-[acp] <=> Hexanoyl-[acp] + NAD(+) in the intracellular. Hexanoyl-[acyl-carrier protein]:malonyl-CoA C-acyltransferase(decarboxylating, oxoacyl- and enoyl-reducing) (EC 1.3.1.9, 2.3.1.86), encoded by L11322_00105. KEGG R04955.
- H(+) + NADH(2-) + trans-Tetradec-2-enoyl-[acp] <=> myristoyl-[acyl-carrier protein] + NAD(+) in the intracellular. Tetradecanoyl-[acyl-carrier protein]:malonyl-CoA C-acyltransferase(decarboxylating, oxoacyl- and enoyl-reducing) (EC 1.3.1.9, 2.3.1.86), encoded by L11322_00105. KEGG R04966.
- H(+) + NADH(2-) + trans-Oct-2-enoyl-[acp] <=> NAD(+) + octanoyl-[acyl-carrier protein] in the intracellular. Octanoyl-[acyl-carrier protein]:malonyl-CoA C-acyltransferase(decarboxylating, oxoacyl- and enoyl-reducing) (EC 1.3.1.9, 2.3.1.86), encoded by L11322_00105. KEGG R04958.
- H(+) + NADH(2-) + But-2-enoyl-[acyl-carrier protein] <=> Butyryl-[acp] + NAD(+) in the intracellular. Butyryl-[acyl-carrier protein]:malonyl-CoA C-acyltransferase(decarboxylating, oxoacyl- and enoyl-reducing) (EC 1.3.1.9, 2.3.1.86), encoded by L11322_00105. KEGG R04429.
- CO(2) + 3-Oxohexanoyl-[acp] + holo-[acyl-carrier protein] <=> carboxyacetyl-[acyl-carrier protein] + Butyryl-[acp] in the intracellular. butyryl-[acyl-carrier protein]:malonyl-[acyl-carrier-protein] C-acyltransferase (decarboxylating) (EC 2.3.1.179, 2.3.1.180, 2.3.1.41, 2.3.1.85, 2.3.1.86), encoded by L11322_00819. KEGG R04952.
- H(+) + But-2-enoyl-[acyl-carrier protein] + NADPH <=> Butyryl-[acp] + NADP(+) in the intracellular. Butyryl-[acyl-carrier protein]:malonyl-CoA C-acyltransferase(decarboxylating, oxoacyl- and enoyl-reducing and thioester-hydrolysing) (EC 1.3.1.10), encoded by L11322_00105. KEGG R04430.
- CO(2) + 3-Oxodecanoyl-[acp] + holo-[acyl-carrier protein] <=> carboxyacetyl-[acyl-carrier protein] + octanoyl-[acyl-carrier protein] in the intracellular. Octanoyl-[acyl-carrier protein]:malonyl-[acyl-carrier-protein] C-acyltransferase (decarboxylating) (EC 2.3.1.179, 2.3.1.180, 2.3.1.41, 2.3.1.85, 2.3.1.86), encoded by L11322_00819. KEGG R04960.
- CoA + carboxyacetyl-[acyl-carrier protein] <=> malonyl-CoA(5-) + holo-[acyl-carrier protein] in the intracellular. Malonyl-CoA:[acyl-carrier-protein] S-malonyltransferase (EC 2.3.1.0, 2.3.1.39, 2.3.1.85, 2.3.1.86), encoded by L11322_00244. KEGG R01626.
- H(+) + malonyl-CoA(5-) + ADP + phosphate <=> acetyl-CoA(4-) + ATP + bicarbonate in the intracellular. Acetyl-CoA:carbon-dioxide ligase (ADP-forming) (EC 6.4.1.2), encoded by L11322_00125 or L11322_00126 or L11322_00271 or L11322_00299. KEGG R00742.

Genes: L11322_00105, L11322_00559, L11322_00819, L11322_00243, L11322_00245, MetaCyc_GJU4_863_MONOMER, L11322_00244, L11322_00125, L11322_00126, L11322_00271, L11322_00299

Subsystem: Fatty acid biosynthesis